De Novo Triacylglycerol Biosynthesis TG(i-24:0/22:0/i-12:0) (SMP0042787, PW043691)

Organism: Homo sapiens
Category: Metabolic

Description
A triglyceride (TG, triacylglycerol, TAG, or triacylglyceride) is an ester derived from glycerol and three fatty acids. Triglycerides are the main constituents of body fat in humans and other animals, as well as vegetable fat. They are also present in the blood to enable the bidirectional transference of adipose fat and blood glucose from the liver, and are a major component of human skin oils. (Wikipedia) De novo biosynthesis of triglycerides is also known as the phosphatidic acid pathway, and it is mainly associated with the liver and adipose tissue. All membrane-localized enzymes are coloured dark green in the image. First, dihydroxyacetone phosphate (or glycerone phosphate) from glycolysis is used by the cytosolic enzyme glycerol-3-phosphate dehydrogenase [NAD(+)] to synthesize sn-glycerol 3-phosphate. Second, the mitochondrial outer membrane enzyme glycerol-3-phosphate acyltransferase esterifies an acyl-group to the sn-1 position of sn-glycerol 3-phosphate to form 1-acyl-sn-glycerol 3-phosphate (lysophosphatidic acid or LPA). The next three steps are localized to the endoplasmic reticulum membrane. The enzyme 1-acyl-sn-glycerol-3-phosphate acyltransferase converts LPA into phosphatidic acid (1,2-diacyl-sn-glycerol 3-phosphate) by esterifying an acyl-group to the sn-2 position of the glycerol backbone. Next, magnesium-dependent phosphatidate phosphatase catalyzes the conversion of phosphatidic acid into diacylglycerol. Last, the enzyme diacylglycerol O-acyltransferase synthesizes triacylglycerol from diacylglycerol and a fatty acyl-CoA.

Steps
1. NADH + Dihydroxyacetone phosphate + Hydrogen Ion => NAD + Glycerol 3-phosphate; catalyst: Glycerol-3-phosphate dehydrogenase [NAD(+)], cytoplasmic (GPD1)
2. Isotetracosanoyl-CoA + Glycerol 3-phosphate => Coenzyme A + LPA(i-24:0/0:0); catalyst: Glycerol-3-phosphate acyltransferase 1, mitochondrial (GPAM)
3. LPA(i-24:0/0:0) + Docosanoyl-CoA => Coenzyme A + PA(i-24:0/22:0); catalyst: 1-acyl-sn-glycerol-3-phosphate acyltransferase alpha (AGPAT1)
4. Water + PA(i-24:0/22:0) => DG(i-24:0/22:0/0:0) + Phosphate; catalyst: Phosphatidate phosphatase LPIN1 (LPIN1)
5. Isododecanoyl-CoA + DG(i-24:0/22:0/0:0) => Coenzyme A + TG(i-24:0/22:0/i-12:0); catalyst: Diacylglycerol O-acyltransferase 1 (DGAT1)

Linked pathways
Glycolysis via Dihydroxyacetone phosphate

Proteins
Glycerol-3-phosphate acyltransferase 1, mitochondrial (GPAM, Q9HCL2); Glycerol-3-phosphate dehydrogenase [NAD(+)], cytoplasmic (GPD1, P21695); 1-acyl-sn-glycerol-3-phosphate acyltransferase alpha (AGPAT1, Q99943); Diacylglycerol O-acyltransferase 1 (DGAT1, O75907); Phosphatidate phosphatase LPIN1 (LPIN1, Q14693)

Metabolites
Coenzyme A; DG(i-24:0/22:0/0:0); Dihydroxyacetone phosphate; Docosanoyl-CoA; Glycerol 3-phosphate; Hydrogen Ion; Isododecanoyl-CoA; Isotetracosanoyl-CoA; LPA(i-24:0/0:0); NAD; NADH; PA(i-24:0/22:0); Phosphate; TG(i-24:0/22:0/i-12:0); Water

References
PMID 18238778, PMID 21873652, PMID 16214399, PMID 8944226, PMID 24549054, PMID 7772607, PMID 14702039, PMID 17974005